One subsystem of SRR9222056.asm1 (Gibbons-Lab/2021_microbiome_course_data), a genome-scale metabolic model of an organism or community that the file does not name: 7 reactions and 5 genes.
The model file names no subsystems; reactions are grouped by the subsystem or pathway that their identifiers have in BiGG, VMH, KEGG or MetaCyc, so a group may be only a fragment of its pathway.

- ATP + (R)-Glycerate -> 3-Phospho-D-glycerate + ADP + H+ in the cytosol. Glycerate kinase, encoded by k79_95_55.
- Sn-Glycero-3-phosphocholine + H2O -> Choline + Glycerol 3-phosphate + H+ in the extracellular space. Glycerophosphodiester phosphodiesterase (Glycerophosphocholine), encoded by k79_7_15 or k79_82_21.
- Glycerophosphoglycerol + H2O -> Glycerol 3-phosphate + Glycerol + H+ in the extracellular space. Glycerophosphodiester phosphodiesterase (Glycerophosphoethanolamine), encoded by k79_7_15 or k79_82_21.
- Glycerophosphoserine + H2O -> Glycerol 3-phosphate + H+ + L-Serine in the extracellular space. Glycerophosphodiester phosphodiesterase (Glycerophosphoserine), encoded by k79_7_15 or k79_82_21.
- Glycerophosphoglycerol [extracellular space] + H2O [cytosol] -> Glycerol 3-phosphate [cytosol] + Glycerol [cytosol] + H+ [cytosol]. Glycerophosphodiester phosphodiesterase (Glycerophosphoglycerol), encoded by k79_7_15 or k79_82_21.
- ATP + Glycerol -> ADP + Glycerol 3-phosphate + H+ in the cytosol. Glycerol kinase (reversible), encoded by k79_71_45.
- H2O + NAD+ <-> AMP + NMN + 2 H+ in the cytosol. NAD diphosphatase, peroxisomal, encoded by k79_158_11.

Subsystem: Lipid Metabolism